Pathway: Microbial metabolism in diverse environments - Enterobacter cloacae subsp. cloacae ATCC 13047 (part 2 of 2)
KEGG pathway enc01120
Organism: Enterobacter cloacae subsp. cloacae ATCC 13047 (Prokaryotes > Bacteria > Enterobacteria > Enterobacter)
Genes are placed on KEGG's reference pathway by orthology. The organism may not use every step.

Further reactions:
* 2-Oxoglutarate <=> Succinyl-CoA. 2-Oxoglutarate + CoA + NAD+ <=> Succinyl-CoA + CO2 + NADH + H+ (R08549, EC 1.2.1.105). Catalysed by 2-oxoglutarate dehydrogenase E1 component: sucA (ECL_03006), sucA (ECL_03007); dihydrolipoyl dehydrogenase: lpd; 2-oxoglutarate dehydrogenase E2 component (dihydrolipoamide succinyltransferase): sucB (ECL_03005).
* 4-Aminobutanoate <=> Succinate semialdehyde. 4-Aminobutanoate + 2-Oxoglutarate <=> Succinate semialdehyde + L-Glutamate (R01648, EC 2.6.1.19). Catalysed by 4-aminobutyrate aminotransferase: ECL_02231, ECL_04821.
* L-Glutamate <=> L-Glutamyl-tRNA(Glu). tRNA(Glu) + L-Glutamate + ATP <=> L-Glutamyl-tRNA(Glu) + Diphosphate + AMP (R05578, EC 6.1.1.17). Catalysed by glutamyl-tRNA synthetase: ECL_03736.
* L-Glutamyl-tRNA(Glu) <=> (S)-4-Amino-5-oxopentanoate. L-Glutamyl-tRNA(Glu) + NADPH + H+ <=> (S)-4-Amino-5-oxopentanoate + tRNA(Glu) + NADP+ (R04109, EC 1.2.1.70). Catalysed by glutamyl-tRNA reductase: ECL_01596.
* (S)-4-Amino-5-oxopentanoate <=> 5-Aminolevulinate. 5-Aminolevulinate <=> (S)-4-Amino-5-oxopentanoate (R02272, EC 5.4.3.8). Catalysed by glutamate-1-semialdehyde 2,1-aminomutase: ECL_00958.
* 5-Aminolevulinate <=> Porphobilinogen. 2 5-Aminolevulinate <=> Porphobilinogen + 2 H2O (R00036, EC 4.2.1.24). Catalysed by porphobilinogen synthase: ECL_01128.
* Porphobilinogen <=> Hydroxymethylbilane. 4 Porphobilinogen + H2O <=> Hydroxymethylbilane + 4 Ammonia (R00084, EC 2.5.1.61). Catalysed by hydroxymethylbilane synthase: ECL_04987.
* Hydroxymethylbilane <=> Uroporphyrinogen III. Hydroxymethylbilane <=> Uroporphyrinogen III + H2O (R03165, EC 4.2.1.75). Catalysed by uroporphyrinogen-III synthase: ECL_04988.
* Uroporphyrinogen III <=> Precorrin 2. 2 S-Adenosyl-L-methionine + Uroporphyrinogen III <=> 2 S-Adenosyl-L-homocysteine + Precorrin 2 (R03194, EC 2.1.1.107). Catalysed by uroporphyrin-III C-methyltransferase / precorrin-2 dehydrogenase / sirohydrochlorin ferrochelatase: ECL_04102, ECL_04744; uroporphyrin-III C-methyltransferase: ECL_04989.
* Precorrin 2 <=> Sirohydrochlorin. Precorrin 2 + NAD+ <=> Sirohydrochlorin + NADH + H+ (R03947, EC 1.3.1.76). Catalysed by uroporphyrin-III C-methyltransferase / precorrin-2 dehydrogenase / sirohydrochlorin ferrochelatase: ECL_04102, ECL_04744.
* Isocitrate <=> Glyoxylate. Isocitrate <=> Succinate + Glyoxylate (R00479, EC 4.1.3.1). Catalysed by isocitrate/methylisocitrate lyase: ECL_00267.
* 3-Phospho-D-glycerate <=> 3-Phosphonooxypyruvate. 3-Phospho-D-glycerate + NAD+ <=> 3-Phosphonooxypyruvate + NADH + H+ (R01513, EC 1.1.1.95). Catalysed by D-3-phosphoglycerate dehydrogenase / 2-oxoglutarate reductase: ECL_04239, ECL_04872.
* Glycerone phosphate <=> Methylglyoxal. Glycerone phosphate <=> Methylglyoxal + Orthophosphate (R01016, EC 4.2.3.3). Catalysed by methylglyoxal synthase: ECL_02683.
* D-Ribose 5-phosphate <=> 5-Phospho-alpha-D-ribose 1-diphosphate. ATP + D-Ribose 5-phosphate <=> AMP + 5-Phospho-alpha-D-ribose 1-diphosphate (R01049, EC 2.7.6.1). Catalysed by ribose-phosphate pyrophosphokinase: ECL_01593.
* L-Lysine <=> N6-Hydroxy-L-lysine. L-Lysine + Oxygen + NADPH + H+ <=> N6-Hydroxy-L-lysine + NADP+ + H2O (R00448, EC 1.14.13.59). Catalysed by lysine N6-hydroxylase: iucD (ECL_03319).
* N6-Hydroxy-L-lysine <=> N6-Acetyl-N6-hydroxy-L-lysine. Acetyl-CoA + N6-Hydroxy-L-lysine <=> CoA + N6-Acetyl-N6-hydroxy-L-lysine (R03168, EC 2.3.1.102). Catalysed by acetyl CoA:N6-hydroxylysine acetyl transferase: iucB (ECL_03317).
* N6-Acetyl-N6-hydroxy-L-lysine <=> N2-Citryl-N6-acetyl-N6-hydroxy-L-lysine. Citrate + N6-Acetyl-N6-hydroxy-L-lysine + ATP <=> N2-Citryl-N6-acetyl-N6-hydroxy-L-lysine + AMP + Diphosphate (R10090, EC 6.3.2.38). Catalysed by N2-citryl-N6-acetyl-N6-hydroxylysine synthase: iucA (ECL_03316).
* N2-Citryl-N6-acetyl-N6-hydroxy-L-lysine <=> Aerobactin. N2-Citryl-N6-acetyl-N6-hydroxy-L-lysine + N6-Acetyl-N6-hydroxy-L-lysine + ATP <=> Aerobactin + AMP + Diphosphate (R10091, EC 6.3.2.39). Catalysed by aerobactin synthase: iucC (ECL_03318).
* L-Serine <=> O-Acetyl-L-serine. L-Serine + Acetyl-CoA <=> O-Acetyl-L-serine + CoA (R00586, EC 2.3.1.30). Catalysed by serine O-acetyltransferase: ECL_00157.
* Hydrogen sulfide + O-Acetyl-L-serine <=> Acetate + L-Cysteine. O-Acetyl-L-serine + Hydrogen sulfide <=> L-Cysteine + Acetate (R00897, EC 2.5.1.47). Catalysed by cysteine synthase: ECL_01206, ECL_03744.
* L-Serine <=> 5,10-Methylenetetrahydromethanopterin. L-Serine + 5,6,7,8-Tetrahydromethanopterin <=> 5,10-Methylenetetrahydromethanopterin + Glycine + H2O (R09099, EC 2.1.2.1). Catalysed by glycine hydroxymethyltransferase: ECL_03888.
* 2-Phospho-D-glycerate <=> 3-Phospho-D-glycerate (R01518, EC 5.4.2.11, 5.4.2.12). Catalysed by 2,3-bisphosphoglycerate-dependent phosphoglycerate mutase: ECL_00501, ECL_02982; 2,3-bisphosphoglycerate-independent phosphoglycerate mutase: ECL_00152; 2,3-bisphosphoglycerate-dependent phosphoglycerate mutase: ECL_00808.
* alpha-D-Glucose 6-phosphate <=> beta-D-Fructose 6-phosphate (R02740, EC 5.3.1.9). Catalysed by glucose-6-phosphate isomerase: ECL_00277.
* 4-Hydroxybenzoate <=> Phenol. 4-Hydroxybenzoate <=> Phenol + CO2 (R01238, EC 4.1.1.61). Catalysed by vanillate/4-hydroxybenzoate decarboxylase subunit C: ECL_04082; flavin prenyltransferase: ECL_03660, ECL_04083; vanillate/4-hydroxybenzoate decarboxylase subunit D: ECL_04081.
* Formate <=> CO2. Formate + NAD+ <=> H+ + CO2 + NADH (R00519, EC 1.17.1.9). Catalysed by formate dehydrogenase major subunit: ECL_05089, ECL_05090; formate dehydrogenase iron-sulfur subunit: ECL_05091; formate dehydrogenase subunit gamma: ECL_05092.
* S-(Hydroxymethyl)glutathione <=> S-Formylglutathione. S-(Hydroxymethyl)glutathione + NAD+ <=> S-Formylglutathione + NADH + H+ (R06983, EC 1.1.1.284). Catalysed by S-(hydroxymethyl)glutathione dehydrogenase / alcohol dehydrogenase: ECL_02059.
* S-Formylglutathione <=> Formate. S-Formylglutathione + H2O <=> Formate + Glutathione (R00527, EC 3.1.2.12). Catalysed by S-formylglutathione hydrolase: ECL_03464.
* D-Gluconic acid <=> 6-Phospho-D-gluconate. ATP + D-Gluconic acid <=> ADP + 6-Phospho-D-gluconate (R01737, EC 2.7.1.12). Catalysed by gluconokinase: ECL_04800.
* D-Gluconic acid <=> 2-Keto-D-gluconic acid. D-Gluconic acid + NADP+ <=> 2-Keto-D-gluconic acid + NADPH + H+ (R01739, EC 1.1.1.215). Catalysed by glyoxylate/hydroxypyruvate/2-ketogluconate reductase: ECL_00214.
* 2-Dehydro-3-deoxy-D-gluconate <=> (4S)-4,6-Dihydroxy-2,5-dioxohexanoate. 2-Dehydro-3-deoxy-D-gluconate + NAD+ <=> (4S)-4,6-Dihydroxy-2,5-dioxohexanoate + NADH + H+ (R01542, EC 1.1.1.127). Catalysed by 2-dehydro-3-deoxy-D-gluconate 5-dehydrogenase: ECL_02429, ECL_04175.
* L-Aspartate 4-semialdehyde <=> (2S,4S)-4-Hydroxy-2,3,4,5-tetrahydrodipicolinate. L-Aspartate 4-semialdehyde + Pyruvate <=> (2S,4S)-4-Hydroxy-2,3,4,5-tetrahydrodipicolinate + H2O (R10147, EC 4.3.3.7). Catalysed by 4-hydroxy-tetrahydrodipicolinate synthase: ECL_01999, ECL_03776, ECL_04461.
* L-2,4-Diaminobutanoate <=> 1,3-Diaminopropane. L-2,4-Diaminobutanoate <=> 1,3-Diaminopropane + CO2 (R07650, EC 4.1.1.86). Catalysed by L-2,4-diaminobutyrate decarboxylase: ECL_03422.
* 2-Oxohept-3-enedioate <=> 2,4-Dihydroxyhept-2-enedioate. 2-Oxohept-3-enedioate + H2O <=> 2,4-Dihydroxyhept-2-enedioate (R04132, EC 4.2.1.-). Catalysed by 2-oxo-hept-3-ene-1,7-dioate hydratase: ECL_00754.
* 3-Hydroxypimeloyl-CoA <=> 3-Oxopimeloyl-CoA. 3-Hydroxypimeloyl-CoA + NAD+ <=> 3-Oxopimeloyl-CoA + NADH + H+ (R05305, EC 1.1.1.35). Catalysed by 3-hydroxyacyl-CoA dehydrogenase / enoyl-CoA hydratase / 3-hydroxybutyryl-CoA epimerase: ECL_03682; 3-hydroxyacyl-CoA dehydrogenase / enoyl-CoA hydratase / 3-hydroxybutyryl-CoA epimerase / enoyl-CoA isomerase: ECL_04951.
* 3-Oxopimeloyl-CoA <=> Glutaryl-CoA. 3-Oxopimeloyl-CoA + CoA <=> Glutaryl-CoA + Acetyl-CoA (R05586, EC 2.3.1.16). Catalysed by acetyl-CoA acyltransferase: ECL_03683, ECL_04952.
* 5-Hydroxyisourate <=> 5-Hydroxy-2-oxo-4-ureido-2,5-dihydro-1H-imidazole-5-carboxylate. 5-Hydroxyisourate + H2O <=> 5-Hydroxy-2-oxo-4-ureido-2,5-dihydro-1H-imidazole-5-carboxylate (R06601, EC 3.5.2.17). Catalysed by 5-hydroxyisourate hydrolase: ECL_00086, ECL_02666.
* 5-Hydroxy-2-oxo-4-ureido-2,5-dihydro-1H-imidazole-5-carboxylate <=> (S)-Allantoin. 5-Hydroxy-2-oxo-4-ureido-2,5-dihydro-1H-imidazole-5-carboxylate <=> (S)-Allantoin + CO2 (R06604, EC 4.1.1.97). Catalysed by 2-oxo-4-hydroxy-4-carboxy-5-ureidoimidazoline decarboxylase: ECL_02667.
* (S)-Allantoin <=> Allantoate. (S)-Allantoin + H2O <=> Allantoate (R02425, EC 3.5.2.5). Catalysed by allantoinase: ECL_02661.
* Urea <=> HCO3- + Ammonia. Urea + 2 H2O <=> HCO3- + 2 Ammonia (R13420, EC 3.5.1.5). Catalysed by urease subunit alpha: ECL_04389; urease subunit beta: ECL_04388; urease subunit gamma: ECL_04387.
* Ammonia <=> L-Glutamine. ATP + L-Glutamate + Ammonia <=> ADP + Orthophosphate + L-Glutamine (R00253, EC 6.3.1.2). Catalysed by glutamine synthetase: ECL_05111.
* Allantoate <=> (S)-Ureidoglycine. Allantoate + H2O <=> (S)-Ureidoglycine + Ammonia + CO2 (R02423, EC 3.5.3.9). Catalysed by allantoate deiminase: ECL_02649.
* (S)-Allantoin <=> (R)(-)-Allantoin (R03925, EC 5.1.99.3). Catalysed by allantoin racemase: ECL_02662.
* Urate <=> 5-Hydroxyisourate. Urate + NADH + H+ + Oxygen <=> 5-Hydroxyisourate + NAD+ + H2O (R09514, EC 1.14.13.113). Catalysed by FAD-dependent urate hydroxylase: ECL_02668.
* Dimethyl sulfide <=> Dimethyl sulfoxide. Dimethyl sulfide + Menaquinone + H2O <=> Dimethyl sulfoxide + Menaquinol (R09501, EC 1.8.5.3). Catalysed by anaerobic dimethyl sulfoxide reductase subunit A: ECL_02756; anaerobic dimethyl sulfoxide reductase subunit B: ECL_02190, ECL_02755; anaerobic dimethyl sulfoxide reductase subunit C: ECL_02754.
* 3'-Phosphoadenylyl sulfate <=> Adenylyl sulfate. 3'-Phosphoadenylyl sulfate + H2O <=> Adenylyl sulfate + Orthophosphate (R00508, EC 3.1.3.7). Catalysed by 3'(2'), 5'-bisphosphate nucleotidase: ECL_00612.
* O-Succinyl-L-homoserine + Hydrogen sulfide <=> L-Homocysteine + Succinate (R01288, EC 2.5.1.48). Catalysed by cystathionine gamma-synthase: ECL_05039.
* Thiosulfate <=> Sulfite. Thiosulfate + Cyanide ion <=> Sulfite + Thiocyanate (R01931, EC 2.8.1.1). Catalysed by thiosulfate/3-mercaptopyruvate sulfurtransferase: ECL_03869; thiosulfate sulfurtransferase: ECL_04787.
* Carbamoyl phosphate <=> Ammonia + CO2. ATP + Ammonia + HCO3- <=> ADP + Carbamoyl phosphate + H2O (R00150, EC 2.7.2.2). Catalysed by carbamate kinase: ECL_00670, ECL_03998.
* D-Glucose 1-phosphate <=> UDP-glucose. UTP + D-Glucose 1-phosphate <=> Diphosphate + UDP-glucose (R00289, EC 2.7.7.9). Catalysed by UTP--glucose-1-phosphate uridylyltransferase: ECL_01632, galF (ECL_03365).
* UDP-glucose <=> UDP-glucuronate. UDP-glucose + H2O + 2 NAD+ <=> UDP-glucuronate + 2 NADH + 2 H+ (R00286, EC 1.1.1.22). Catalysed by UDPglucose 6-dehydrogenase: ECL_03349.
* O-Phospho-L-serine <=> L-Serine. O-Phospho-L-serine + H2O <=> L-Serine + Orthophosphate (R00582, EC 3.1.3.3). Catalysed by phosphoserine phosphatase: ECL_00799.
* (R)-Lactate <=> Pyruvate. (R)-Lactate + NAD+ <=> Pyruvate + NADH + H+ (R00704, EC 1.1.1.28). Catalysed by D-lactate dehydrogenase (quinone): ECL_03443; D-lactate dehydrogenase: ECL_02165.
* Ethanol <=> Acetaldehyde. Ethanol + NADP+ <=> Acetaldehyde + NADPH + H+ (R00746, EC 1.1.1.2). Catalysed by alcohol/geraniol dehydrogenase (NADP+): ECL_04598.
* Ethanol <=> Acetaldehyde. Ethanol + NAD+ <=> Acetaldehyde + NADH + H+ (R00754, EC 1.1.1.1). Catalysed by S-(hydroxymethyl)glutathione dehydrogenase / alcohol dehydrogenase: ECL_02059; acetaldehyde dehydrogenase / alcohol dehydrogenase: ECL_01635; alcohol dehydrogenase, propanol-preferring: ECL_01908; alcohol dehydrogenase: ECL_05075.
* D-Fructose 1-phosphate <=> Glycerone phosphate. D-Fructose 1-phosphate <=> Glycerone phosphate + D-Glyceraldehyde (R02568, EC 4.1.2.13). Catalysed by fructose-bisphosphate aldolase, class II: ECL_00340, ECL_04245; fructose-bisphosphate aldolase, class I: ECL_03410.
* D-Glucose 1-phosphate <=> alpha-D-Glucose. D-Glucose 1-phosphate + H2O <=> alpha-D-Glucose + Orthophosphate (R00947, EC 3.1.3.10). Catalysed by glucose-1-phosphatase: ECL_02633; glucose-1-phosphatase: ECL_05100.
* alpha-D-Glucose <=> beta-D-Glucose (R01602, EC 5.1.3.3). Catalysed by aldose 1-epimerase: ECL_02981.
* beta-D-Glucose <=> beta-D-Glucose 6-phosphate. ATP + beta-D-Glucose <=> ADP + beta-D-Glucose 6-phosphate (R01600, EC 2.7.1.2). Catalysed by glucokinase: ECL_03726.
* alpha-D-Glucose <=> alpha-D-Glucose 6-phosphate. ATP + alpha-D-Glucose <=> ADP + alpha-D-Glucose 6-phosphate (R01786, EC 2.7.1.2). Catalysed by glucokinase: ECL_03726.
* D-Glucose 1-phosphate <=> alpha-D-Glucose 6-phosphate (R00959, EC 5.4.2.2). Catalysed by phosphoglucomutase: ECL_03027.
* Butanal <=> Butanoyl-CoA. Butanal + CoA + NAD+ <=> Butanoyl-CoA + NADH + H+ (R01172, EC 1.2.1.10). Catalysed by acetaldehyde dehydrogenase / alcohol dehydrogenase: ECL_01635.
* myo-Inositol <=> 2,4,6/3,5-Pentahydroxycyclohexanone. myo-Inositol + NAD+ <=> 2,4,6/3,5-Pentahydroxycyclohexanone + NADH + H+ (R01183, EC 1.1.1.18). Catalysed by myo-inositol 2-dehydrogenase / D-chiro-inositol 1-dehydrogenase: iolG (ECL_03807).
* 2,4,6/3,5-Pentahydroxycyclohexanone <=> 3D-3,5/4-Trihydroxycyclohexane-1,2-dione. 2,4,6/3,5-Pentahydroxycyclohexanone <=> 3D-3,5/4-Trihydroxycyclohexane-1,2-dione + H2O (R02782, EC 4.2.1.44). Catalysed by inosose dehydratase: iolE (ECL_03801).
* 3D-3,5/4-Trihydroxycyclohexane-1,2-dione <=> 5-Deoxy-D-glucuronate. 3D-3,5/4-Trihydroxycyclohexane-1,2-dione + H2O <=> 5-Deoxy-D-glucuronate (R08603, EC 3.7.1.22). Catalysed by 3D-(3,5/4)-trihydroxycyclohexane-1,2-dione acylhydrolase (decyclizing): iolD (ECL_03808).
* 5-Deoxy-D-glucuronate <=> 2-Deoxy-5-keto-D-gluconic acid (R08503, EC 5.3.1.30). Catalysed by 5-deoxy-glucuronate isomerase: iolB (ECL_03800).
* 2-Deoxy-5-keto-D-gluconic acid <=> 2-Deoxy-5-keto-D-gluconic acid 6-phosphate. 2-Deoxy-5-keto-D-gluconic acid + ATP <=> 2-Deoxy-5-keto-D-gluconic acid 6-phosphate + ADP (R05661, EC 2.7.1.92). Catalysed by 5-dehydro-2-deoxygluconokinase: iolC (ECL_03802).
* Benzoyl phosphate <=> Benzoate. Benzoyl phosphate + H2O <=> Benzoate + Orthophosphate (R01421, EC 3.6.1.7). Catalysed by acylphosphatase: ECL_02678.
* D-Glucuronate <=> D-Fructuronate (R01482, EC 5.3.1.12). Catalysed by glucuronate isomerase: ECL_02180, ECL_04492.
* Pyridoxine <=> Pyridoxal. Pyridoxine + NADP+ <=> Pyridoxal + NADPH + H+ (R01708, EC 1.1.1.65). Catalysed by pyridoxine 4-dehydrogenase: ECL_02251.
* Pyridoxamine <=> Pyridoxal. Pyridoxamine + H2O + Oxygen <=> Pyridoxal + Ammonia + Hydrogen peroxide (R01710, EC 1.4.3.5). Catalysed by pyridoxamine 5'-phosphate oxidase: ECL_02317.
* Pyridoxine <=> Pyridoxal. Pyridoxine + Oxygen <=> Pyridoxal + Hydrogen peroxide (R01711, EC 1.4.3.5). Catalysed by pyridoxamine 5'-phosphate oxidase: ECL_02317.
* L-Homoserine <=> O-Phospho-L-homoserine. ATP + L-Homoserine <=> ADP + O-Phospho-L-homoserine (R01771, EC 2.7.1.39). Catalysed by homoserine kinase: ECL_00815.
* O-Phospho-L-homoserine <=> L-Threonine. O-Phospho-L-homoserine + H2O <=> L-Threonine + Orthophosphate (R01466, EC 4.2.3.1). Catalysed by threonine synthase: ECL_00816.
* L-Threonine <=> Glycine. L-Threonine <=> Glycine + Acetaldehyde (R00751, EC 4.1.2.48). Catalysed by threonine aldolase: ECL_02782.
* L-Homoserine <=> L-Aspartate 4-semialdehyde. L-Homoserine + NAD+ <=> L-Aspartate 4-semialdehyde + NADH + H+ (R01773, EC 1.1.1.3). Catalysed by bifunctional aspartokinase / homoserine dehydrogenase 1: ECL_00814; bifunctional aspartokinase / homoserine dehydrogenase 2: ECL_05038.
* L-Homoserine <=> L-Aspartate 4-semialdehyde. L-Homoserine + NADP+ <=> L-Aspartate 4-semialdehyde + NADPH + H+ (R01775, EC 1.1.1.3). Catalysed by bifunctional aspartokinase / homoserine dehydrogenase 1: ECL_00814; bifunctional aspartokinase / homoserine dehydrogenase 2: ECL_05038.
* L-Homoserine <=> O-Succinyl-L-homoserine. Succinyl-CoA + L-Homoserine <=> CoA + O-Succinyl-L-homoserine (R01777, EC 2.3.1.46). Catalysed by homoserine O-succinyltransferase/O-acetyltransferase: ECL_00265.
* Pectin <=> Pectate. Pectin + n H2O <=> n Methanol + Pectate (R02362, EC 3.1.1.11). Catalysed by pectinesterase: ECL_02969.
* 4-(4-Deoxy-alpha-D-gluc-4-enuronosyl)-D-galacturonate <=> 5-Dehydro-4-deoxy-D-glucuronate. 4-(4-Deoxy-alpha-D-gluc-4-enuronosyl)-D-galacturonate <=> 2 5-Dehydro-4-deoxy-D-glucuronate (R04382, EC 4.2.2.6). Catalysed by oligogalacturonide lyase: ECL_04177.
* L-Rhamnose <=> L-Rhamnulose (R02437, EC 5.3.1.14). Catalysed by L-rhamnose isomerase: ECL_05073.
* L-Rhamnulose <=> L-Rhamnulose 1-phosphate. ATP + L-Rhamnulose <=> ADP + L-Rhamnulose 1-phosphate (R03014, EC 2.7.1.5). Catalysed by rhamnulokinase: ECL_05072.
* L-Rhamnulose 1-phosphate <=> (S)-Lactaldehyde + Glycerone phosphate. L-Rhamnulose 1-phosphate <=> Glycerone phosphate + (S)-Lactaldehyde (R02263, EC 4.1.2.19). Catalysed by rhamnulose-1-phosphate aldolase: ECL_05074.
* D-Mannonate <=> D-Fructuronate. D-Mannonate + NAD+ <=> D-Fructuronate + NADH + H+ (R02454, EC 1.1.1.57). Catalysed by fructuronate reductase: ECL_02178.
* 4-Hydroxyphenylacetate <=> 3,4-Dihydroxyphenylacetate. 4-Hydroxyphenylacetate + Oxygen + NADH + H+ <=> 3,4-Dihydroxyphenylacetate + NAD+ + H2O (R02698, EC 1.14.14.9). Catalysed by 4-hydroxyphenylacetate 3-monooxygenase: hpaB (ECL_00750); flavin reductase (NADH): hpaC (ECL_00749).
* N-Succinyl-LL-2,6-diaminoheptanedioate <=> LL-2,6-Diaminoheptanedioate. N-Succinyl-LL-2,6-diaminoheptanedioate + H2O <=> Succinate + LL-2,6-Diaminoheptanedioate (R02734, EC 3.5.1.18). Catalysed by succinyl-diaminopimelate desuccinylase: ECL_03769.
* LL-2,6-Diaminoheptanedioate <=> meso-2,6-Diaminoheptanedioate (R02735, EC 5.1.1.7). Catalysed by diaminopimelate epimerase: ECL_04982.
* meso-2,6-Diaminoheptanedioate <=> L-Lysine. meso-2,6-Diaminoheptanedioate <=> L-Lysine + CO2 (R00451, EC 4.1.1.20). Catalysed by diaminopimelate decarboxylase: ECL_04165.
* Oxamate + Carbamoyl phosphate <=> Oxalureate. Carbamoyl phosphate + Oxamate <=> Orthophosphate + Oxalureate (R02937, EC 2.1.3.5). Catalysed by oxamate carbamoyltransferase: ECL_02659.
* D-Fructose <=> D-Fructose 1-phosphate. Protein N(pi)-phospho-L-histidine + D-Fructose <=> Protein histidine + D-Fructose 1-phosphate (R03232, EC 2.7.1.202). Catalysed by fructose PTS system EIIBC or EIIC component: ECL_03470.
* Geraniol <=> Geranial. Geraniol + NADP+ <=> Geranial + NADPH + H+ (R03581, EC 1.1.1.183). Catalysed by alcohol/geraniol dehydrogenase (NADP+): ECL_04598.
* 7-Methyl-3-oxo-6-octenoyl-CoA <=> 5-Methylhex-4-enoyl-CoA + Acetyl-CoA. 7-Methyl-3-oxo-6-octenoyl-CoA + CoA <=> 5-Methylhex-4-enoyl-CoA + Acetyl-CoA (R08091, EC 2.3.1.16). Catalysed by acetyl-CoA acyltransferase: ECL_03683, ECL_04952.
* (2E)-5-Methylhexa-2,4-dienoyl-CoA <=> 3-Hydroxy-5-methylhex-4-enoyl-CoA. (2E)-5-Methylhexa-2,4-dienoyl-CoA + H2O <=> 3-Hydroxy-5-methylhex-4-enoyl-CoA (R08093, EC 4.2.1.17). Catalysed by enoyl-CoA hydratase: ECL_02148; 3-hydroxyacyl-CoA dehydrogenase / enoyl-CoA hydratase / 3-hydroxybutyryl-CoA epimerase: ECL_03682; 3-hydroxyacyl-CoA dehydrogenase / enoyl-CoA hydratase / 3-hydroxybutyryl-CoA epimerase / enoyl-CoA isomerase: ECL_04951.
* 3-Hydroxy-5-methylhex-4-enoyl-CoA <=> 5-Methyl-3-oxo-4-hexenoyl-CoA. 3-Hydroxy-5-methylhex-4-enoyl-CoA + NAD+ <=> 5-Methyl-3-oxo-4-hexenoyl-CoA + NADH + H+ (R08094, EC 1.1.1.35). Catalysed by 3-hydroxyacyl-CoA dehydrogenase / enoyl-CoA hydratase / 3-hydroxybutyryl-CoA epimerase: ECL_03682; 3-hydroxyacyl-CoA dehydrogenase / enoyl-CoA hydratase / 3-hydroxybutyryl-CoA epimerase / enoyl-CoA isomerase: ECL_04951.
* 5-Methyl-3-oxo-4-hexenoyl-CoA <=> 3-Methylcrotonyl-CoA. 5-Methyl-3-oxo-4-hexenoyl-CoA + CoA <=> 3-Methylcrotonyl-CoA + Acetyl-CoA (R08095, EC 2.3.1.16). Catalysed by acetyl-CoA acyltransferase: ECL_03683, ECL_04952.
* O-Phospho-L-serine <=> 3-Phosphonooxypyruvate. O-Phospho-L-serine + 2-Oxoglutarate <=> 3-Phosphonooxypyruvate + L-Glutamate (R04173, EC 2.6.1.52). Catalysed by phosphoserine aminotransferase: ECL_02746.
* 2,3,4,5-Tetrahydrodipicolinate <=> (2S,4S)-4-Hydroxy-2,3,4,5-tetrahydrodipicolinate. 2,3,4,5-Tetrahydrodipicolinate + NAD+ + H2O <=> (2S,4S)-4-Hydroxy-2,3,4,5-tetrahydrodipicolinate + NADH + H+ (R04198, EC 1.17.1.8). Catalysed by 4-hydroxy-tetrahydrodipicolinate reductase: ECL_00838.
* 2,3,4,5-Tetrahydrodipicolinate <=> (2S,4S)-4-Hydroxy-2,3,4,5-tetrahydrodipicolinate. 2,3,4,5-Tetrahydrodipicolinate + NADP+ + H2O <=> (2S,4S)-4-Hydroxy-2,3,4,5-tetrahydrodipicolinate + NADPH + H+ (R04199, EC 1.17.1.8). Catalysed by 4-hydroxy-tetrahydrodipicolinate reductase: ECL_00838.
* Protoanemonin <=> cis-Acetylacrylate. Protoanemonin + H2O <=> cis-Acetylacrylate (R05510, EC 3.1.1.45). Catalysed by carboxymethylenebutenolidase: ECL_04965.
* 2,3,4,5-Tetrahydrodipicolinate <=> N-Succinyl-2-L-amino-6-oxoheptanedioate. Succinyl-CoA + 2,3,4,5-Tetrahydrodipicolinate + H2O <=> CoA + N-Succinyl-2-L-amino-6-oxoheptanedioate (R04365, EC 2.3.1.117). Catalysed by 2,3,4,5-tetrahydropyridine-2,6-dicarboxylate N-succinyltransferase: ECL_00968.
* N-Succinyl-LL-2,6-diaminoheptanedioate <=> N-Succinyl-2-L-amino-6-oxoheptanedioate. N-Succinyl-LL-2,6-diaminoheptanedioate + 2-Oxoglutarate <=> N-Succinyl-2-L-amino-6-oxoheptanedioate + L-Glutamate (R04475, EC 2.6.1.17). Catalysed by acetylornithine/N-succinyldiaminopimelate aminotransferase: ECL_04736.
* cis-4-Carboxymethylenebut-2-en-4-olide <=> 2-Maleylacetate. cis-4-Carboxymethylenebut-2-en-4-olide + H2O <=> 2-Maleylacetate (R03893, EC 3.1.1.45). Catalysed by carboxymethylenebutenolidase: ECL_04965.
* Chloroacetaldehyde <=> Chloroacetic acid. Chloroacetaldehyde + NAD+ + H2O <=> Chloroacetic acid + NADH + H+ (R05286, EC 1.2.1.3). Catalysed by aldehyde dehydrogenase (NAD+): ECL_00728.
* trans-3-Chloro-2-propene-1-ol <=> trans-3-Chloroallyl aldehyde. trans-3-Chloro-2-propene-1-ol + NAD+ <=> trans-3-Chloroallyl aldehyde + NADH + H+ (R05233, EC 1.1.1.1). Catalysed by S-(hydroxymethyl)glutathione dehydrogenase / alcohol dehydrogenase: ECL_02059; acetaldehyde dehydrogenase / alcohol dehydrogenase: ECL_01635; alcohol dehydrogenase, propanol-preferring: ECL_01908; alcohol dehydrogenase: ECL_05075.
* trans-3-Chloroallyl aldehyde <=> trans-3-Chloroacrylic acid. trans-3-Chloroallyl aldehyde + H2O <=> trans-3-Chloroacrylic acid + 2 H+ (R05237, EC 1.2.1.3). Catalysed by aldehyde dehydrogenase (NAD+): ECL_00728.
* cis-3-Chloro-2-propene-1-ol <=> cis-3-Chloroallyl aldehyde. cis-3-Chloro-2-propene-1-ol + NAD+ <=> cis-3-Chloroallyl aldehyde + NADH + H+ (R05234, EC 1.1.1.1). Catalysed by S-(hydroxymethyl)glutathione dehydrogenase / alcohol dehydrogenase: ECL_02059; acetaldehyde dehydrogenase / alcohol dehydrogenase: ECL_01635; alcohol dehydrogenase, propanol-preferring: ECL_01908; alcohol dehydrogenase: ECL_05075.
* cis-3-Chloroallyl aldehyde <=> cis-3-Chloroacrylic acid. cis-3-Chloroallyl aldehyde + H2O <=> cis-3-Chloroacrylic acid + 2 H+ (R05238, EC 1.2.1.3). Catalysed by aldehyde dehydrogenase (NAD+): ECL_00728.
* Phenylacetaldehyde <=> Phenylacetic acid. Phenylacetaldehyde + NAD+ + H2O <=> Phenylacetic acid + NADH + H+ (R02536, EC 1.2.1.39). Catalysed by phenylacetaldehyde dehydrogenase: ECL_02160.
* Benzoylacetyl-CoA <=> Benzoyl-CoA. Benzoylacetyl-CoA + CoA <=> Benzoyl-CoA + Acetyl-CoA (R05506, EC 2.3.1.16). Catalysed by acetyl-CoA acyltransferase: ECL_03683, ECL_04952.
* Phenylpropanoate <=> cis-3-(Carboxy-ethyl)-3,5-cyclo-hexadiene-1,2-diol. Phenylpropanoate + Oxygen + NADH + H+ <=> cis-3-(Carboxy-ethyl)-3,5-cyclo-hexadiene-1,2-diol + NAD+ (R06782, EC 1.14.12.19). Catalysed by 3-phenylpropionate/trans-cinnamate dioxygenase ferredoxin reductase component: ECL_04260.
* cis-2-Chloro-4-carboxymethylenebut-2-en-1,4-olide <=> 2-Chloromaleylacetate. cis-2-Chloro-4-carboxymethylenebut-2-en-1,4-olide + H2O <=> 2-Chloromaleylacetate (R05511, EC 3.1.1.45). Catalysed by carboxymethylenebutenolidase: ECL_04965.
* trans-4-Carboxymethylenebut-2-en-4-olide <=> 2-Maleylacetate. trans-4-Carboxymethylenebut-2-en-4-olide + H2O <=> 2-Maleylacetate (R06838, EC 3.1.1.45). Catalysed by carboxymethylenebutenolidase: ECL_04965.
* Urea-1-carboxylate <=> CO2. Urea-1-carboxylate + H2O <=> 2 CO2 + 2 Ammonia (R00005, EC 3.5.1.54). Catalysed by allophanate hydrolase: ECL_02193.
* D-Mannonate <=> 2-Dehydro-3-deoxy-D-gluconate. D-Mannonate <=> 2-Dehydro-3-deoxy-D-gluconate + H2O (R05606, EC 4.2.1.8). Catalysed by mannonate dehydratase: ECL_03490; mannonate dehydratase: ECL_02183.
* 2,5-Dichloro-carboxymethylenebut-2-en-4-olide <=> 2,5-Dichloro-4-oxohex-2-enedioate. 2,5-Dichloro-carboxymethylenebut-2-en-4-olide + H2O <=> 2,5-Dichloro-4-oxohex-2-enedioate (R06835, EC 3.1.1.45). Catalysed by carboxymethylenebutenolidase: ECL_04965.
* 1-Hydroxymethylnaphthalene <=> 1-Naphthaldehyde. 1-Hydroxymethylnaphthalene + NAD+ <=> 1-Naphthaldehyde + NADH + H+ (R06917, EC 1.1.1.1). Catalysed by S-(hydroxymethyl)glutathione dehydrogenase / alcohol dehydrogenase: ECL_02059; acetaldehyde dehydrogenase / alcohol dehydrogenase: ECL_01635; alcohol dehydrogenase, propanol-preferring: ECL_01908; alcohol dehydrogenase: ECL_05075.
* (2-Naphthyl)methanol <=> 2-Naphthaldehyde. (2-Naphthyl)methanol + NAD+ <=> 2-Naphthaldehyde + NADH + H+ (R06927, EC 1.1.1.1). Catalysed by S-(hydroxymethyl)glutathione dehydrogenase / alcohol dehydrogenase: ECL_02059; acetaldehyde dehydrogenase / alcohol dehydrogenase: ECL_01635; alcohol dehydrogenase, propanol-preferring: ECL_01908; alcohol dehydrogenase: ECL_05075.
* Trinitrotoluene <=> 4-Hydroxylamino-2,6-dinitrotoluene. Trinitrotoluene + 2 NADPH + 2 H+ <=> 4-Hydroxylamino-2,6-dinitrotoluene + 2 NADP+ + H2O (R08014, EC 1.-.-.-). Catalysed by nitroreductase: ECL_02822; nitroreductase / dihydropteridine reductase: ECL_03157; N-ethylmaleimide reductase: ECL_02332.
* Trinitrotoluene <=> 4-Hydroxylamino-2,6-dinitrotoluene. Trinitrotoluene + 2 NADH + 2 H+ <=> 4-Hydroxylamino-2,6-dinitrotoluene + 2 NAD+ + H2O (R08017, EC 1.-.-.-). Catalysed by nitroreductase: ECL_02822; nitroreductase / dihydropteridine reductase: ECL_03157; N-ethylmaleimide reductase: ECL_02332.
* Trinitrotoluene <=> 2-Hydroxylamino-4,6-dinitrotoluene. Trinitrotoluene + 2 NADH + 2 H+ <=> 2-Hydroxylamino-4,6-dinitrotoluene + 2 NAD+ + H2O (R08042, EC 1.-.-.-). Catalysed by nitroreductase: ECL_02822; nitroreductase / dihydropteridine reductase: ECL_03157; N-ethylmaleimide reductase: ECL_02332.
* Nerol <=> cis-Citral. Nerol + NADP+ <=> cis-Citral + NADPH + H+ (R08083, EC 1.1.1.183). Catalysed by alcohol/geraniol dehydrogenase (NADP+): ECL_04598.
* 5-Fluoromuconolactone <=> 2-Maleylacetate. 5-Fluoromuconolactone + H2O <=> 2-Maleylacetate + Hydrofluoric acid (R08120, EC 3.1.1.45). Catalysed by carboxymethylenebutenolidase: ECL_04965.
* 4-Fluoromuconolactone <=> 2-Maleylacetate. 4-Fluoromuconolactone + H2O <=> 2-Maleylacetate + Hydrofluoric acid (R08121, EC 3.1.1.45). Catalysed by carboxymethylenebutenolidase: ECL_04965.
* 2,3,5-Trichlorodienelactone <=> 2,3,5-Trichloromaleylacetate. 2,3,5-Trichlorodienelactone + H2O <=> 2,3,5-Trichloromaleylacetate (R09136, EC 3.1.1.45). Catalysed by carboxymethylenebutenolidase: ECL_04965.
* 3-Chloro-2-methyldienelactone <=> 3-Chloro-2-methylmaleylacetate. 3-Chloro-2-methyldienelactone + H2O <=> 3-Chloro-2-methylmaleylacetate (R09220, EC 3.1.1.45). Catalysed by carboxymethylenebutenolidase: ECL_04965.
* 2-Chloro-5-methyl-cis-dienelactone <=> 2-Chloro-5-methylmaleylacetate. 2-Chloro-5-methyl-cis-dienelactone + H2O <=> 2-Chloro-5-methylmaleylacetate (R09222, EC 3.1.1.45). Catalysed by carboxymethylenebutenolidase: ECL_04965.
* Gallate <=> 1,2,3-Trihydroxybenzene. Gallate <=> 1,2,3-Trihydroxybenzene + CO2 (R03247, EC 4.1.1.59). Catalysed by gallate decarboxylase subunit C: ECL_01944.
* 1D-chiro-Inositol <=> 1-Keto-D-chiro-inositol. 1D-chiro-Inositol + NAD+ <=> 1-Keto-D-chiro-inositol + NADH + H+ (R09951, EC 1.1.1.369). Catalysed by myo-inositol 2-dehydrogenase / D-chiro-inositol 1-dehydrogenase: iolG.
* Methanesulfonic acid <=> Sulfite. Methanesulfonic acid + Reduced FMN + Oxygen <=> FMN + Sulfite + H2O + Formaldehyde (R10206, EC 1.14.14.34, 1.14.14.5). Catalysed by FMN reductase: ECL_02702; alkanesulfonate monooxygenase: ECL_02704.
* 3,24-Dioxocholest-4-en-26-oyl-CoA <=> 3-Oxochol-4-en-24-oyl-CoA. 3,24-Dioxocholest-4-en-26-oyl-CoA + CoA <=> 3-Oxochol-4-en-24-oyl-CoA + Propanoyl-CoA (R13467, EC 2.3.1.16). Catalysed by acetyl-CoA acyltransferase: ECL_03683, ECL_04952.
* 3,22-Dioxochol-4-en-24-oyl-CoA <=> 3-Oxopregnene-20-carboxyl-CoA. 3,22-Dioxochol-4-en-24-oyl-CoA + CoA <=> 3-Oxopregnene-20-carboxyl-CoA + Acetyl-CoA (R13471, EC 2.3.1.16). Catalysed by acetyl-CoA acyltransferase: ECL_03683, ECL_04952.
* 3-[(3aS,4S,5R,7aS)-5-Hydroxy-7a-methyl-1-oxooctahydro-1H-inden-4-yl]-3-oxopropanoyl-CoA <=> (3aS,4S,5R,7aS)-5-Hydroxy-7a-methyl-1-oxooctahydro-1H-indene-4-carboxyl-CoA + Acetyl-CoA. 3-[(3aS,4S,5R,7aS)-5-Hydroxy-7a-methyl-1-oxooctahydro-1H-inden-4-yl]-3-oxopropanoyl-CoA + CoA <=> (3aS,4S,5R,7aS)-5-Hydroxy-7a-methyl-1-oxooctahydro-1H-indene-4-carboxyl-CoA + Acetyl-CoA (R13479, EC 2.3.1.16). Catalysed by acetyl-CoA acyltransferase: ECL_03683, ECL_04952.
* 9-Carboxy-6-methyl-3,7-dioxononanoyl-CoA <=> 7-Carboxy-4-methyl-5-oxoheptanoyl-CoA. 9-Carboxy-6-methyl-3,7-dioxononanoyl-CoA + CoA <=> 7-Carboxy-4-methyl-5-oxoheptanoyl-CoA + Acetyl-CoA (R13483, EC 2.3.1.16). Catalysed by acetyl-CoA acyltransferase: ECL_03683, ECL_04952.
* Guanidine <=> Carboxyguanidine. ATP + Guanidine + HCO3- <=> ADP + Orthophosphate + Carboxyguanidine (R13626, EC 6.3.4.26). Catalysed by urea/guanidine carboxylase: ECL_02194.
* Carboxyguanidine <=> Urea-1-carboxylate. Carboxyguanidine + H2O <=> Urea-1-carboxylate + Ammonia (R13628, EC 3.5.1.140). Catalysed by carboxyguanidine deiminase: ECL_02196; carboxyguanidine deiminase: ECL_02195.

Other genes on the map:
* ECL_04176: 5-keto-4-deoxyuronate isomerase [K01815; EC 5.3.1.17]
* ECL_03874: ferredoxin, 2Fe-2S type, ISC system [K04755]
* ECL_04168: hypothetical protein [K26933; EC 4.2.99.25]

Modules complete in this genome:
* Pentose phosphate pathway (Pentose phosphate cycle) (M00004)
* Pentose phosphate pathway, oxidative phase, glucose-6P => ribulose-5P (M00006)
* Pentose phosphate pathway, non-oxidative phase, fructose-6P => ribose-5P (M00007)
* Entner-Doudoroff pathway, glucose-6P => glyceraldehyde-3P + pyruvate (M00008)
* Assimilatory sulfate reduction, sulfate => H2S (M00176)
* Homoprotocatechuate degradation, homoprotocatechuate => 2-oxohept-3-enedioate (M00533)
* Ascorbate degradation, ascorbate => D-xylulose-5P (M00550)
* Assimilatory nitrate reduction, nitrate => ammonia (M00531)
* Dissimilatory nitrate reduction, nitrate => ammonia (M00530)
* Galacturonate degradation, bacteria, galacturonate => pyruvate + glyceraldehyde-3P (M00631)
* Phosphate acetyltransferase-acetate kinase pathway, acetyl-CoA => acetate (M00579)
* CAM (Crassulacean acid metabolism), dark (M00168)
* Phenylacetate degradation, phenylaxetate => acetyl-CoA/succinyl-CoA (M00878)

Related pathways:
* Glycolysis / Gluconeogenesis; Citrate cycle (TCA cycle); Pentose phosphate pathway; Fructose and mannose metabolism; Ascorbate and aldarate metabolism; Purine metabolism; Glycine, serine and threonine metabolism; Lysine biosynthesis; Lysine degradation; Tyrosine metabolism; Phenylalanine metabolism; Chlorocyclohexane and chlorobenzene degradation; Benzoate degradation; Fluorobenzoate degradation; Phosphonate and phosphinate metabolism; Inositol phosphate metabolism; Pyruvate metabolism; Toluene degradation; Chloroalkane and chloroalkene degradation; Naphthalene degradation; Aminobenzoate degradation; Glyoxylate and dicarboxylate metabolism; Nitrotoluene degradation; Methane metabolism; Carbon fixation by Calvin cycle; Other carbon fixation pathways; Vitamin B6 metabolism; Nicotinate and nicotinamide metabolism; Atrazine degradation; Pinene, camphor and geraniol degradation; Nitrogen metabolism; Sulfur metabolism; Caprolactam degradation
